PWY-8427 in an organism or community that the file does not name
Subsystem of TRUNC_050 (petemeng/metagenomics-best-practices), a genome-scale metabolic model of an organism or community that the file does not name. It holds 44 reactions and 4 genes.

1. (3R)-3-Hydroxybutanoyl-[acyl-carrier-protein] hydro-lyase (rxn05329_c0), EC 4.2.1.59
   (R)-3-Hydroxybutanoyl-[acyl-carrier protein] → H2O + But-2-enoyl-[acyl-carrier protein]  (cytosol)
   Genes: TRUNC_050__k141_38121_33
   KEGG R04428; MetaNetX MNXR94886

2. 3-hydroxyacyl-[acyl-carrier-protein] dehydratase (n-C4:0) (rxn07981_c0), EC 4.2.1.59
   (R)-3-Hydroxyacyl-[acyl-carrier protein] ⇌ H2O + But-2-enoyl-[acyl-carrier protein]  (cytosol)
   Genes: TRUNC_050__k141_38121_33

3. (3R)-3-Hydroxybutanoyl-[acyl-carrier-protein] hydro-lyase (rxn05330_c0), EC 2.3.1.85, 2.3.1.86
   D-3-Hydroxyhexanoyl-[acp] ⇌ H2O + (2E)-Hexenoyl-[acp]  (cytosol)
   Genes: TRUNC_050__k141_30242_2 or TRUNC_050__k141_38121_33 or TRUNC_050__k141_45374_28
   KEGG R04954; MetaNetX MNXR94887

4. (3R)-3-Hydroxypalmitoyl-[acyl-carrier-protein] hydro-lyase (rxn05332_c0), EC 2.3.1.85, 2.3.1.86
   R-3-hydroxypalmitoyl-acyl-carrierprotein- ⇌ H2O + (2E)-Hexadecenoyl-[acp]  (cytosol)
   Genes: TRUNC_050__k141_30242_2 or TRUNC_050__k141_38121_33 or TRUNC_050__k141_45374_28
   KEGG R04544; MetaNetX MNXR94881

5. (3R)-3-Hydroxybutanoyl-[acyl-carrier-protein] hydro-lyase (rxn05334_c0), EC 2.3.1.85, 2.3.1.86
   (R)-3-Hydroxyoctanoyl-[acyl-carrier protein] → H2O + (2E)-Octenoyl-[acp]  (cytosol)
   Genes: TRUNC_050__k141_30242_2 or TRUNC_050__k141_38121_33 or TRUNC_050__k141_45374_28
   KEGG R04537; MetaNetX MNXR94888

6. (3R)-3-Hydroxypalmitoyl-[acyl-carrier-protein] hydro-lyase (rxn05335_c0), EC 2.3.1.85, 2.3.1.86
   HMA ⇌ H2O + (2E)-Tetradecenoyl-[acp]  (cytosol)
   Genes: TRUNC_050__k141_30242_2 or TRUNC_050__k141_38121_33 or TRUNC_050__k141_45374_28
   KEGG R04568; MetaNetX MNXR94879

7. (3R)-3-Hydroxypalmitoyl-[acyl-carrier-protein]:NADP+ oxidoreductase (rxn05336_c0), EC 2.3.1.85, 2.3.1.86
   NADP + R-3-hydroxypalmitoyl-acyl-carrierprotein- ⇌ H+ + NADPH + 3-oxohexadecanoyl-acp  (cytosol)
   Genes: TRUNC_050__k141_30242_2 or TRUNC_050__k141_45374_17 or TRUNC_050__k141_45374_28
   KEGG R04543; MetaNetX MNXR94946

8. (3R)-3-Hydroxyhexanoyl-[acyl-carrier-protein]:NADP+ oxidoreductase (rxn05337_c0), EC 2.3.1.85, 2.3.1.86
   NADP + D-3-Hydroxyhexanoyl-[acp] ⇌ H+ + NADPH + 3-Oxohexanoyl-[acp]  (cytosol)
   Genes: TRUNC_050__k141_30242_2 or TRUNC_050__k141_45374_17 or TRUNC_050__k141_45374_28
   KEGG R04953; MetaNetX MNXR94952

9. (3R)-3-Hydroxydecanoyl-[acyl-carrier-protein]:NADP+ oxidoreductase (rxn05338_c0), EC 2.3.1.85, 2.3.1.86
   H+ + NADPH + 3-oxodecanoyl-acp → NADP + (R)-3-Hydroxydecanoyl-[acyl-carrier protein]  (cytosol)
   Genes: TRUNC_050__k141_30242_2 or TRUNC_050__k141_45374_17 or TRUNC_050__k141_45374_28
   KEGG R04534; MetaNetX MNXR94941

10. (3R)-3-Hydroxybutanoyl-[acyl-carrier-protein] hydro-lyase (rxn05333_c0), EC 2.3.1.85, 2.3.1.86
   (R)-3-Hydroxydecanoyl-[acyl-carrier protein] ⇌ H2O + (2E)-Decenoyl-[acp]  (cytosol)
   Genes: TRUNC_050__k141_30242_2 or TRUNC_050__k141_38121_33 or TRUNC_050__k141_45374_28
   KEGG R04535; MetaNetX MNXR94876

11. (3R)-3-Hydroxybutanoyl-[acyl-carrier protein]:NADP+ oxidoreductase (rxn05339_c0), EC 2.3.1.85, 2.3.1.86
   NADP + (R)-3-Hydroxybutanoyl-[acyl-carrier protein] ⇌ H+ + NADPH + Acetoacetyl-ACP  (cytosol)
   Genes: TRUNC_050__k141_30242_2 or TRUNC_050__k141_45374_17 or TRUNC_050__k141_45374_28
   KEGG R04533; MetaNetX MNXR94951

12. (3R)-3-Hydroxydodecanoyl-[acyl-carrier-protein]:NADP+ oxidoreductase (rxn05340_c0), EC 2.3.1.85, 2.3.1.86
   NADP + D-3-Hydroxydodecanoyl-[acp] ⇌ H+ + NADPH + 3-oxododecanoyl-acp  (cytosol)
   Genes: TRUNC_050__k141_30242_2 or TRUNC_050__k141_45374_17 or TRUNC_050__k141_45374_28
   KEGG R04964; MetaNetX MNXR94942

13. (3R)-3-Hydroxyoctanoyl-[acyl-carrier-protein]:NADP+ oxidoreductase (rxn05341_c0), EC 2.3.1.85, 2.3.1.86
   NADP + (R)-3-Hydroxyoctanoyl-[acyl-carrier protein] ⇌ H+ + NADPH + 3-oxooctanoyl-acp  (cytosol)
   Genes: TRUNC_050__k141_30242_2 or TRUNC_050__k141_45374_17 or TRUNC_050__k141_45374_28
   KEGG R04536; MetaNetX MNXR94953

14. (3R)-3-Hydroxytetradecanoyl-[acyl-carrier-protein]:NADP+ oxidoreductase (rxn05342_c0), EC 2.3.1.85, 2.3.1.86
   NADP + HMA ⇌ H+ + NADPH + 3-oxotetradecanoyl-acp  (cytosol)
   Genes: TRUNC_050__k141_30242_2 or TRUNC_050__k141_45374_17 or TRUNC_050__k141_45374_28
   KEGG R04566; MetaNetX MNXR94944

15. 4-methyl-3-oxo-hexanoyl-ACP:NADP+ oxidoreductase (rxn05360_c0), EC 1.1.1.100
   H+ + NADPH + 4-methyl-3-oxo-hexanoyl-ACP ⇌ NADP + 4-methyl-3-hydroxy-hexanoyl-ACP  (cytosol)
   Genes: TRUNC_050__k141_45374_17

16. 6-methyl-3-oxo-octanoyl-ACP:NADP+ oxidoreductase (rxn05364_c0), EC 1.1.1.100
   H+ + NADPH + 6-methyl-3-oxo-octanoyl-ACP ⇌ NADP + 6-methyl-3-hydroxy-octanoyl-ACP  (cytosol)
   Genes: TRUNC_050__k141_45374_17

17. 8-methyl-3-oxo-decanoyl-ACP:NADP+ oxidoreductase (rxn05368_c0), EC 1.1.1.100
   H+ + NADPH + 8-methyl-3-oxo-decanoyl-ACP ⇌ NADP + 8-methyl-3-hydroxy-decanoyl-ACP  (cytosol)
   Genes: TRUNC_050__k141_45374_17

18. 10-methyl-3-oxo-dodecanoyl-ACP:NADP+ oxidoreductase (rxn05372_c0), EC 1.1.1.100
   H+ + NADPH + 10-methyl-3-oxo-dodecanoyl-ACP ⇌ NADP + 10-methyl-3-hydroxy-dodecanoyl-ACP  (cytosol)
   Genes: TRUNC_050__k141_45374_17

19. 12-methyl-3-oxo-tetra-decanoyl-ACP:NADP+ oxidoreductase (rxn05376_c0), EC 1.1.1.100
   H+ + NADPH + 12-methyl-3-oxo-tetra-decanoyl-ACP ⇌ NADP + 12-methyl-3-hydroxy-tetra-decanoyl-ACP  (cytosol)
   Genes: TRUNC_050__k141_45374_17

20. 14-methyl-3-oxo-hexa-decanoyl-ACP:NADP+ oxidoreductase (rxn05380_c0), EC 1.1.1.100
   H+ + NADPH + 14-methyl-3-oxo-hexa-decanoyl-ACP ⇌ NADP + 14-methyl-3-hydroxy-hexa-decanoyl-ACP  (cytosol)
   Genes: TRUNC_050__k141_45374_17

21. 5-methyl-3-oxo-hexanoyl-ACP:NADP+ oxidoreductase (rxn05385_c0), EC 1.1.1.100
   H+ + NADPH + 5-methyl-3-oxo-hexanoyl-ACP ⇌ NADP + 5-methyl-3-hydroxy-hexanoyl-ACP  (cytosol)
   Genes: TRUNC_050__k141_45374_17

22. 7-methyl-3-oxo-octanoyl-ACP:NADP+ oxidoreductase (rxn05389_c0), EC 1.1.1.100
   H+ + NADPH + 7-methyl-3-oxo-octanoyl-ACP ⇌ NADP + 7-methyl-3-hydroxy-octanoyl-ACP  (cytosol)
   Genes: TRUNC_050__k141_45374_17

23. 9-methyl-3-oxo-decanoyl-ACP:NADP+ oxidoreductase (rxn05393_c0), EC 1.1.1.100
   H+ + NADPH + 9-methyl-3-oxo-decanoyl-ACP ⇌ NADP + 9-methyl-3-hydroxy-decanoyl-ACP  (cytosol)
   Genes: TRUNC_050__k141_45374_17

24. 11-methyl-3-oxo-dodecanoyl-ACP:NADP+ oxidoreductase (rxn05397_c0), EC 1.1.1.100
   H+ + NADPH + 11-methyl-3-oxo-dodecanoyl-ACP ⇌ NADP + 11-methyl-3-hydroxy-dodecanoyl-ACP  (cytosol)
   Genes: TRUNC_050__k141_45374_17

25. 13-methyl-3-oxo-tetra-decanoyl-ACP:NADP+ oxidoreductase (rxn05401_c0), EC 1.1.1.100
   H+ + NADPH + 13-methyl-3-oxo-tetra-decanoyl-ACP ⇌ NADP + 13-methyl-3-hydroxy-tetra-decanoyl-ACP  (cytosol)
   Genes: TRUNC_050__k141_45374_17

26. 15-methyl-3-oxo-hexa-decanoyl-ACP:NADP+ oxidoreductase (rxn05405_c0), EC 1.1.1.100
   H+ + NADPH + 15-methyl-3-oxo-hexa-decanoyl-ACP ⇌ NADP + 15-methyl-3-hydroxy-hexa-decanoyl-ACP  (cytosol)
   Genes: TRUNC_050__k141_45374_17

27. 4-methyl-3-oxo-pentanoyl-ACP:NADP+ oxidoreductase (rxn05410_c0), EC 1.1.1.100
   H+ + NADPH + 4-methyl-3-oxo-pentanoyl-ACP ⇌ NADP + 4-methyl-3-hydroxy-pentanoyl-ACP  (cytosol)
   Genes: TRUNC_050__k141_45374_17

28. 6-methyl-3-oxo-heptanoyl-ACP:NADP+ oxidoreductase (rxn05414_c0), EC 1.1.1.100
   H+ + NADPH + 6-methyl-3-oxo-heptanoyl-ACP ⇌ NADP + 6-methyl-3-hydroxy-heptanoyl-ACP  (cytosol)
   Genes: TRUNC_050__k141_45374_17

29. 8-methyl-3-oxo-nonanoyl-ACP:NADP+ oxidoreductase (rxn05418_c0), EC 1.1.1.100
   H+ + NADPH + 8-methyl-3-oxo-nonanoyl-ACP ⇌ NADP + 8-methyl-3-hydroxy-nonanoyl-ACP  (cytosol)
   Genes: TRUNC_050__k141_45374_17

30. 10-methyl-3-oxo-undecanoyl-ACP:NADP+ oxidoreductase (rxn05422_c0), EC 1.1.1.100
   H+ + NADPH + 10-methyl-3-oxo-undecanoyl-ACP ⇌ NADP + 10-methyl-3-hydroxy-undecanoyl-ACP  (cytosol)
   Genes: TRUNC_050__k141_45374_17

31. 12-methyl-3-oxo-tridecanoyl-ACP:NADP+ oxidoreductase (rxn05426_c0), EC 1.1.1.100
   H+ + NADPH + 12-methyl-3-oxo-tridecanoyl-ACP ⇌ NADP + 12-methyl-3-hydroxy-tridecanoyl-ACP  (cytosol)
   Genes: TRUNC_050__k141_45374_17

32. 14-methyl-3-oxo-pentadecanoyl-ACP:NADP+ oxidoreductase (rxn05430_c0), EC 1.1.1.100
   H+ + NADPH + 14-methyl-3-oxo-pentadecanoyl-ACP ⇌ NADP + 14-methyl-3-hydroxy-pentadecanoyl-ACP  (cytosol)
   Genes: TRUNC_050__k141_45374_17

33. 3-Hydroxyoctodecanoyl-ACP:NADP+ oxidoreductase (rxn05461_c0), EC 1.1.1.100
   H+ + NADPH + 3-Oxooctodecanoyl-ACP ⇌ NADP + 3-Hydroxyoctodecanoyl-ACP  (cytosol)
   Genes: TRUNC_050__k141_45374_17

34. (3R)-3-Hydroxypalmitoyl-[acyl-carrier protein] hydro-lyase (rxn06698_c0), EC 4.2.1.59
   R-3-hydroxypalmitoyl-acyl-carrierprotein- ⇌ H2O + 2-Hexadecenoyl-[acyl-carrier protein]  (cytosol)
   Genes: TRUNC_050__k141_38121_33

35. 3-oxoacyl-[acyl-carrier-protein] reductase (n-C12:1) (rxn07987_c0), EC 1.1.1.100
   H+ + NADPH + 3-oxo-cis-dodec-5-enoyl-[acyl-carrier protein] ⇌ NADP + (R)-3-hydroxy-cis-dodec-5-enoyl-[acyl-carrier protein]  (cytosol)
   Genes: TRUNC_050__k141_45374_17

36. 3-hydroxyacyl-[acyl-carrier-protein] dehydratase (n-C12:1) (rxn07976_c0), EC 4.2.1.59
   (R)-3-hydroxy-cis-dodec-5-enoyl-[acyl-carrier protein] → H2O + trans-3-cis-5-dodecenoyl-[acyl-carrier protein]  (cytosol)
   Genes: TRUNC_050__k141_38121_33

37. 3-oxoacyl-[acyl-carrier-protein] reductase (n-C14:1) (rxn07989_c0), EC 1.1.1.100
   H+ + NADPH + 3-oxo-cis-myristol-7-eoyl-[acyl-carrier protein] ⇌ NADP + (R)-3-hydroxy-cis-myristol-7-eoyl-[acyl-carrier protein]  (cytosol)
   Genes: TRUNC_050__k141_45374_17

38. 3-hydroxyacyl-[acyl-carrier-protein] dehydratase (n-C14:1) (rxn07977_c0), EC 4.2.1.59
   (R)-3-hydroxy-cis-myristol-7-eoyl-[acyl-carrier protein] → H2O + trans-3-cis-7-myristoleoyl-[acyl-carrier protein]  (cytosol)
   Genes: TRUNC_050__k141_38121_33

39. 3-oxoacyl-[acyl-carrier-protein] reductase (n-C16:1) (rxn07991_c0), EC 1.1.1.100
   H+ + NADPH + 3-oxo-cis-palm-9-eoyl-[acyl-carrier protein] ⇌ NADP + (R)-3-hydroxy-cis-palm-9-eoyl-[acyl-carrier protein]  (cytosol)
   Genes: TRUNC_050__k141_45374_17

40. 3-hydroxyacyl-[acyl-carrier-protein] dehydratase (n-C16:1) (rxn07978_c0), EC 4.2.1.59
   (R)-3-hydroxy-cis-palm-9-eoyl-[acyl-carrier protein] → H2O + trans-3-cis-9-palmitoleoyl-[acyl-carrier protein]  (cytosol)
   Genes: TRUNC_050__k141_38121_33

41. 3-oxoacyl-[acyl-carrier-protein] reductase (n-C18:0) (rxn07992_c0), EC 1.1.1.100
   H+ + NADPH + 3-Oxooctadecanoyl-[acyl-carrier protein] ⇌ NADP + R-3-Hydroxyoctadecanoyl-acyl-carrierprotein-  (cytosol)
   Genes: TRUNC_050__k141_45374_17

42. 3-hydroxyacyl-[acyl-carrier-protein] dehydratase (n-C18:0) (rxn07979_c0), EC 4.2.1.59
   R-3-Hydroxyoctadecanoyl-acyl-carrierprotein- → H2O + trans-octadec-2-enoyl-[acyl-carrier protein]  (cytosol)
   Genes: TRUNC_050__k141_38121_33
   KEGG R07764; MetaNetX MNXR94883

43. 3-oxoacyl-[acyl-carrier-protein] reductase (n-C18:1) (rxn07993_c0), EC 1.1.1.100
   H+ + NADPH + 3-oxo-cis-vacc-11-enoyl-[acyl-carrier protein] ⇌ NADP + (R)-3-hydroxy-cis-vacc-11-enoyl-[acyl-carrier protein]  (cytosol)
   Genes: TRUNC_050__k141_45374_17

44. 3-hydroxyacyl-[acyl-carrier-protein] dehydratase (n-C18:1) (rxn07980_c0), EC 4.2.1.59
   (R)-3-hydroxy-cis-vacc-11-enoyl-[acyl-carrier protein] → H2O + trans-3-cis-11-vacceoyl-[acyl-carrier protein]  (cytosol)
   Genes: TRUNC_050__k141_38121_33

Genes: TRUNC_050__k141_38121_33, TRUNC_050__k141_30242_2, TRUNC_050__k141_45374_28, TRUNC_050__k141_45374_17